SRR9219977.asm1 (Gibbons-Lab/2021_microbiome_course_data): Aromatic Compounds Degradation, B Ketoadipate pathway
Organism: an organism or community that the file does not name
4 reactions and 1 gene.
The model file names no subsystems; reactions are grouped by the subsystem or pathway that their identifiers have in BiGG, VMH, KEGG or MetaCyc, so a group may be only a fragment of its pathway.

reaction | equation | compartment | EC | gene rule | PMID
OXOAEL: 3-oxoadipate enol-lactone hydrolase | 5-Oxo-4,5-dihydrofuran-2-acetate + H2O -> 3-Oxoadipate + H+ | cytosol | 3.1.1.24 | - | -
3OADPCOAT: 3-oxoadipate CoA-transferase | 3-Oxoadipate + Succinyl-CoA -> 3-Oxoadipyl-CoA + Succinate | cytosol | 2.8.3.6 | - | -
PCADYOX: Protocatechuate 3 4 dioxygenase | 3,4-Dihydroxybenzoate + O2 -> Cis,cis-Butadiene-1,2,4-tricarboxylate + 2 H+ | cytosol | 1.13.11.3 | - | -
MUCCY_kt: 3 carboxy cis cis muconate cycloisomerase | Cis,cis-Butadiene-1,2,4-tricarboxylate + H+ -> 4-Carboxymuconolactone | cytosol | 5.5.1.2 | k141_114_100 | -